AGORA2 Ruminococcus bromii L2 63, a genome-scale metabolic model of Ruminococcus bromii L2 63: subsystems with one or two reactions

Fatty acid oxidation
1. Acetyl Coenzyme A Acp Transacylase, EC 2.3.1.38
   acyl carrier protein + Acetyl-CoA <-> Acetyl-ACP + CoA  (cytosol)
   Genes: 657321.5.peg.2056 or 657321.5.peg.2143 or 657321.5.peg.739
2. Malonyl Coenzyme A-Acp Transacylase, EC 2.3.1.85
   acyl carrier protein + Malonyl-CoA <-> CoA + Malonyl-[acyl-carrier protein]  (cytosol)
   Genes: 657321.5.peg.737

Glutathione metabolism
1. Alanyl Aminopeptidase (Cys-Gly), EC 3.4.11.1, 3.4.11.2, 3.4.11.23, 3.4.13.-, 3.4.13.18
   L-cysteinylglycine + H2O -> L-cysteine + Glycine  (cytosol)
   Genes: 657321.5.peg.1748 or 657321.5.peg.424 or 657321.5.peg.463

Beta-alanine metabolism
1. Aspartate 1-Decarboxylase, EC 4.1.1.11, 4.1.1.15
   L-aspartate + H+ -> beta-alanine + CO2  (cytosol)

Biotin metabolism
1. biotin-[acetyl-CoA-carboxylase] ligase, irreversible, EC 6.2.1.11, 6.3.4.9, 6.3.4.10, 6.3.4.11, 6.3.4.15
   Biotinyl-5-AMP + Diphosphate -> ATP + Biotin + H+  (cytosol)
   Genes: 657321.5.peg.1254
2. biotin-carboxyl-carrier-protein:carbon-dioxide ligase (ADP-forming)
   Holocarboxylase (biotin covalent bound to Lys residue of apoC) + ATP + Bicarbonate -> ADP + Carboxybiotin-carboxyl-carrier protein + H+ + phosphate  (cytosol)
   Genes: 657321.5.peg.1254 and 657321.5.peg.740 and 657321.5.peg.742

Benzoate degradation
1. 4-carboxymuconolactone decarboxylase, EC 4.1.1.44
   2-Carboxy-2,5-dihydro-5-oxofuran-2-acetate + H+ -> 5-Oxo-4,5-dihydrofuran-2-acetate + CO2  (cytosol)
   Genes: 657321.5.peg.672 or 657321.5.peg.902

Cholesterol metabolism
1. Dimethylallyltranstransferase, EC 2.5.1.1
   Dimethylallyl diphosphate + Isopentenyl diphosphate -> Geranyl diphosphate + Diphosphate  (cytosol)
   Genes: 657321.5.peg.721
2. Geranyltranstransferase, EC 2.5.1.10
   Geranyl diphosphate + Isopentenyl diphosphate -> Farnesyl diphosphate + Diphosphate  (cytosol)
   Genes: 657321.5.peg.721

Fructose and mannose metabolism
1. D-Fructose 1-Phosphate D-Glyceraldehyde-3-Phosphate-Lyase, EC 4.1.2.13
   D-Fructose 1-phosphate <-> Dihydroxyacetone phosphate + D-Glyceraldehyde  (cytosol)
   Genes: 657321.5.peg.1629
2. Phosphomannomutase, EC 5.4.2.8
   D-Mannose 1-phosphate <-> D-Mannose 6-phosphate  (cytosol)
   Genes: 657321.5.peg.21 or 657321.5.peg.388

tRNA Charging
1. glutamyl-tRNA reductase, EC 1.2.1.70
   L-Glutamyl-tRNA(Glu) + H+ + NADPH -> L-Glutamate 1-semialdehyde + NADP+ + tRNA (Glu)  (cytosol)
   Genes: 657321.5.peg.2074
2. Glutamyl-tRNA synthetase, EC 6.1.1.17
   ATP + L-glutamate + tRNA (Glu) -> AMP + L-Glutamyl-tRNA(Glu) + Diphosphate  (cytosol)
   Genes: 657321.5.peg.1700

Miscellaneous
1. Carboxylic Acid Dissociation, EC 4.2.1.1
   CO2 + H2O <-> H+ + Bicarbonate  (cytosol)

Stickland reaction
1. L-isoleucine Stickland reaction, second step
   3-methyl-2-oxopentanoate + H2O + NAD+ -> 2-methylbutyrate + CO2 + H+ + NADH  (cytosol)

Propanoate metabolism
1. 2-Oxobutanoate formate lyase, EC 2.3.1.54
   2-Oxobutanoate + CoA -> Formate + Propanoyl-CoA  (cytosol)
   Genes: 657321.5.peg.1652
2. Propionate kinase, EC 2.7.2.1
   ADP + Propanoyl phosphate <-> ATP + Propionate  (cytosol)
   Genes: 657321.5.peg.1307

Glyoxylate and dicarboxylate metabolism
1. Phosphoglycolate Phosphatase, EC 3.1.3.18
   2-phosphonatoglycolate(3-) + H2O -> glycolate + phosphate  (cytosol)
   Genes: 657321.5.peg.1246 or 657321.5.peg.130
2. L(+)-tartrate dehydratase, EC 4.2.1.32
   L-tartrate -> H2O + Oxaloacetate  (cytosol)
   Genes: 657321.5.peg.1569 and 657321.5.peg.1570

Oxidative phosphorylation
1. Inorganic Diphosphatase, EC 3.6.1.1
   H2O + Diphosphate -> H+ + 2 phosphate  (cytosol)
   Genes: 657321.5.peg.835

Pentose and glucuronate interconversions
1. L-ribulose-5-phosphate 3-epimerase, EC 5.1.3.22, 5.-.-.-
   L-Ribulose 5-phosphate <-> L-Xylulose 5-phosphate  (cytosol)
   Genes: 657321.5.1371_38.peg or 657321.5.1800_38.peg

Nucleotide sugar metabolism
1. DTDPglucose 4, 6-Dehydratase, EC 4.2.1.46
   dTDP-glucose(2-) -> dTDP-4-dehydro-6-deoxy-alpha-D-glucose(2-) + H2O  (cytosol)
   Genes: 657321.5.peg.1018 or 657321.5.peg.384 or 657321.5.peg.546

ROS detoxification
1. hydrogen peroxide reductase (thioredoxin), EC 1.11.1.7
   Hydrogen peroxide + Reduced thioredoxin -> 2 H2O + Oxidized thioredoxin  (cytosol)
   Genes: 657321.5.peg.1342 or 657321.5.peg.1857 or 657321.5.peg.2085